1,3-dichlorobenzene degradation in Phenylobacterium zucineum
Subsystem of Phenylobacterium-zucineum (paromita98/RECONSTRUCTION-OF-GENOME-SCALE-METABOLIC-MODEL), a genome-scale metabolic model of Phenylobacterium zucineum. It holds 4 reactions and 1 gene.

- H+ + O2 + NADH + Trichlorobenzene A -> NAD + 3,4,6-Trichloro-cis-1,2-dihydroxycyclohexa-3,5-diene in the cytosol. rxn04646 (EC 1.14.12.26), encoded by NC_011144_1_211762_212964.
- H+ + O2 + NADH + Chlorobenzene -> NAD + 3-Chloro-cis-1,2-dihydroxycyclohexa-3,5-diene in the cytosol. rxn04671 (EC 1.14.12.26), encoded by NC_011144_1_211762_212964.
- H+ + O2 + NADH + 1,3-Dichlorobenzene -> NAD + (1R,2S)-3,5-dichlorocyclohexa-3,5-diene-1,2-diol in the cytosol. RXN-9853 (EC 1.14.12.26), encoded by NC_011144_1_211762_212964.
- H+ + O2 + NADH + o-Dichlorobenzene -> NAD + (1R,2S)-3,4-dichlorocyclohexa-3,5-diene-1,2-diol in the cytosol. RXN-9878 (EC 1.14.12.26), encoded by NC_011144_1_211762_212964.